modelSCE_PH20 (edkerk/pcSecYeastSpecies): Reactions with no subsystem (part 39 of 132)
Organism: Saccharomyces cerevisiae S288C
21264 reactions and 874 genes.

reaction | equation | compartment | EC | gene rule | PMID
r_YKL008C_subunit_degradation | 543 H2O + 543 ATP + YKL008C_subunit -> 543 H+ + 543 phosphate + 13 L-glutamate + 13 L-methionine + 21 L-alanine + 11 L-glutamine + 543 ADP + 20 L-aspartate + 16 L-glycine + 23 L-arginine + 16 L-asparagine + 34 L-serine + 4 L-cysteine + 10 L-histidine + 33 L-isoleucine + 14 L-proline + 30 L-threonine + 10 L-tryptophan + 23 L-tyrosine + 43 L-leucine + 25 L-lysine + 35 L-phenylalanine + 25 L-valine | cytoplasm | - | - | -
YKL008C_GLNG_Golgi_N_linked_glycosylation_I_sec_Och1p_complex: YKL008C M8 GLNG Golgi N linked glycosylation I sec Och1p complex | GDP-alpha-D-mannose + YKL008C_M8 -> GDP + YKL008C_M8_GNG_G1 | Golgi | - | - | -
YKL008C_GLNG_Golgi_N_linked_glycosylation_II_sec_MPOLI_complex: YKL008C M8 GLNG Golgi N linked glycosylation II sec MPOLI complex | 9 GDP-alpha-D-mannose + YKL008C_M8_GNG_G1 -> 9 GDP + YKL008C_M8_GNG_G2 | Golgi | - | - | -
YKL008C_GLNG_Golgi_N_linked_glycosylation_III_sec_MPoLII_complex: YKL008C M8 GLNG Golgi N linked glycosylation III sec MPoLII complex | 30 GDP-alpha-D-mannose + YKL008C_M8_GNG_G2 -> 30 GDP + YKL008C_M8_GNG_G3 | Golgi | - | - | -
YKL008C_GLNG_Golgi_N_linked_glycosylation_II_sec_Mnn1p_Mnn2p_Mnn5p_complex: YKL008C M8 GLNG Golgi N linked glycosylation II sec Mnn1p Mnn2p Mnn5p complex | GDP-alpha-D-mannose + YKL008C_M8_GNG_G3 -> GDP + YKL008C_M8_GNG_G4 | Golgi | - | - | -
YKL008C_Mature: YKL008C_M8_GNG_G4 Mature | YKL008C_M8_GNG_G4 -> YKL008C_M8_GNG_G4_mature | Golgi | - | - | -
YKL016C_folding_m: YKL016C folding into m | YKL016C_peptide -> YKL016C_folding | mitochondrion | - | - | -
YKL016C_misfold_m: YKL016C Misfolding | YKL016C_folding -> YKL016C_misfolding | mitochondrion | - | - | -
YKL016C_degradation_misfolding_m: YKL016C Misfolding | YKL016C_misfolding -> YKL016C_subunit | mitochondrion | - | - | -
YKL026C_folding_m: YKL026C folding into m | YKL026C_peptide -> YKL026C_folding | mitochondrion | - | - | -
YKL026C_misfold_m: YKL026C Misfolding | YKL026C_folding -> YKL026C_misfolding | mitochondrion | - | - | -
YKL026C_degradation_misfolding_m: YKL026C Misfolding | YKL026C_misfolding -> YKL026C_subunit | mitochondrion | - | - | -
YKL029C_folding_m: YKL029C folding into m | YKL029C_peptide -> YKL029C_folding | mitochondrion | - | - | -
YKL029C_misfold_m: YKL029C Misfolding | YKL029C_folding -> YKL029C_misfolding | mitochondrion | - | - | -
YKL029C_degradation_misfolding_m: YKL029C Misfolding | YKL029C_misfolding -> YKL029C_subunit | mitochondrion | - | - | -
YKL055C_folding_m: YKL055C folding into m | YKL055C_peptide -> YKL055C_folding | mitochondrion | - | - | -
YKL055C_misfold_m: YKL055C Misfolding | YKL055C_folding -> YKL055C_misfolding | mitochondrion | - | - | -
YKL055C_degradation_misfolding_m: YKL055C Misfolding | YKL055C_misfolding -> YKL055C_subunit | mitochondrion | - | - | -
YKL080W_misfold_ERAD_sec_Kar2p_complex: YKL080W ERAD misfold sec Kar2p complex | 10 H2O + 10 ATP + YKL080W -> 10 H+ + 10 phosphate + 10 ADP + YKL080W_misf | endoplasmic reticulum | - | - | -
YKL080W_ERAD2B | YKL080W_misf -> YKL080W_misf_G1 | endoplasmic reticulum | - | - | -
YKL080W_ERAD3B: YKL080W_ER no real function3 | YKL080W_misf_G1 -> YKL080W_misf_G2 | endoplasmic reticulum | - | - | -
YKL080W_ERAD4B: YKL080W_ER no real function4 | YKL080W_misf_G2 -> YKL080W_misf_G3 | endoplasmic reticulum | - | - | -
YKL080W_ERAD5B: YKL080W_GPImisfoldII | YKL080W_misf_G3 -> YKL080W_misf_G4 | endoplasmic reticulum | - | - | -
YKL080W_ERADL_sec_Cue1p_Ubc6p_Ubc7p_Yos9p_Hrd1p_Hrd3p_Der1p_Usa1p_complex: YKL080W_Survaliancecplx formation of misfoled protein_Yos9p_Hrd3p_Hrd1p_Usa1p_Der1p | YKL080W_misf_G4 -> YKL080W_misf_G5 | endoplasmic reticulum | - | - | -
YKL080W_cycle_accumulation | YKL080W_misf -> YKL080W_misf2 | endoplasmic reticulum | - | - | -
YKL080W_cycle_accumulation_sec_acc_Kar2p_complex: YKL080W cycle accumulation sec acc kar2p complex | 100 H2O + 100 ATP + YKL080W_misf2 -> 100 H+ + 100 phosphate + 100 ADP + YKL080W_misfolding_acc | endoplasmic reticulum | - | - | -
YKL080W_ERAD7C_sec_Dsk2p_Rad23p_Uba1p_complex: YKL080W ERAD sec Dsk2p Rad23p Uba1p complex | YKL080W_misf_G6 -> YKL080W_misfolding | cytoplasm | - | - | -
YKL080W_degradation_misfolding_c | YKL080W_misfolding -> YKL080W_subunit | cytoplasm | - | - | -
r_YKL080W_subunit_degradation | 509 H2O + 509 ATP + YKL080W_subunit -> 509 H+ + 509 phosphate + 28 L-glutamate + 5 L-methionine + 31 L-alanine + 13 L-glutamine + 509 ADP + 21 L-aspartate + 13 L-glycine + 12 L-arginine + 24 L-asparagine + 32 L-serine + L-cysteine + 7 L-histidine + 28 L-isoleucine + 16 L-proline + 22 L-threonine + 3 L-tryptophan + 14 L-tyrosine + 40 L-leucine + 34 L-lysine + 21 L-phenylalanine + 28 L-valine | cytoplasm | - | - | -
YKL080W_COPII_normal_ERGL1A_sec_Sec12p_Sar1p_Sec23p_Sec24p_Erv29p_Bet1p_Bos1p_complex: YKL080W_s_COPII_normal_ERGL1A_sec_Sec12p_Sar1p_Sec23p_Sec24p_Erv29p_Bet1p_Bos1p_complex Pre budding complex forming for soluble proteins | H2O + GTP + YKL080W -> H+ + phosphate + GDP + YKL080W_COP_coated | endoplasmic reticulum | - | - | -
YKL080W_Mature: YKL080W Mature | YKL080W -> YKL080W_mature | Golgi | - | - | -
YKL085W_folding_m: YKL085W folding into m | YKL085W_peptide -> YKL085W_folding | mitochondrion | - | - | -
YKL085W_misfold_m: YKL085W Misfolding | YKL085W_folding -> YKL085W_misfolding | mitochondrion | - | - | -
YKL085W_degradation_misfolding_m: YKL085W Misfolding | YKL085W_misfolding -> YKL085W_subunit | mitochondrion | - | - | -
YKL087C_folding_m: YKL087C folding into m | YKL087C_peptide -> YKL087C_folding | mitochondrion | - | - | -
YKL087C_misfold_m: YKL087C Misfolding | YKL087C_folding -> YKL087C_misfolding | mitochondrion | - | - | -
YKL087C_degradation_misfolding_m: YKL087C Misfolding | YKL087C_misfolding -> YKL087C_subunit | mitochondrion | - | - | -
YKL094W_misfold_ERAD_sec_Kar2p_complex: YKL094W ERAD misfold sec Kar2p complex | 8 H2O + 8 ATP + YKL094W -> 8 H+ + 8 phosphate + 8 ADP + YKL094W_misf | endoplasmic reticulum | - | - | -
YKL094W_ERAD2B | YKL094W_misf -> YKL094W_misf_G1 | endoplasmic reticulum | - | - | -
YKL094W_ERAD3B: YKL094W_ER no real function3 | YKL094W_misf_G1 -> YKL094W_misf_G2 | endoplasmic reticulum | - | - | -
YKL094W_ERAD4B: YKL094W_ER no real function4 | YKL094W_misf_G2 -> YKL094W_misf_G3 | endoplasmic reticulum | - | - | -
YKL094W_ERAD5B: YKL094W_GPImisfoldII | YKL094W_misf_G3 -> YKL094W_misf_G4 | endoplasmic reticulum | - | - | -
YKL094W_ERADL_sec_Cue1p_Ubc6p_Ubc7p_Yos9p_Hrd1p_Hrd3p_Der1p_Usa1p_complex: YKL094W_Survaliancecplx formation of misfoled protein_Yos9p_Hrd3p_Hrd1p_Usa1p_Der1p | YKL094W_misf_G4 -> YKL094W_misf_G5 | endoplasmic reticulum | - | - | -
YKL094W_cycle_accumulation | YKL094W_misf -> YKL094W_misf2 | endoplasmic reticulum | - | - | -
YKL094W_cycle_accumulation_sec_acc_Kar2p_complex: YKL094W cycle accumulation sec acc kar2p complex | 80 H2O + 80 ATP + YKL094W_misf2 -> 80 H+ + 80 phosphate + 80 ADP + YKL094W_misfolding_acc | endoplasmic reticulum | - | - | -
YKL094W_ERAD7C_sec_Dsk2p_Rad23p_Uba1p_complex: YKL094W ERAD sec Dsk2p Rad23p Uba1p complex | YKL094W_misf_G6 -> YKL094W_misfolding | cytoplasm | - | - | -
YKL094W_degradation_misfolding_c | YKL094W_misfolding -> YKL094W_subunit | cytoplasm | - | - | -
r_YKL094W_subunit_degradation | 406 H2O + 406 ATP + YKL094W_subunit -> 406 H+ + 406 phosphate + 15 L-glutamate + 11 L-methionine + 14 L-alanine + 13 L-glutamine + 406 ADP + 19 L-aspartate + 28 L-glycine + 11 L-arginine + 16 L-asparagine + 16 L-serine + 4 L-cysteine + 12 L-histidine + 19 L-isoleucine + 18 L-proline + 17 L-threonine + 3 L-tryptophan + 15 L-tyrosine + 24 L-leucine + 26 L-lysine + 19 L-phenylalanine + 14 L-valine | cytoplasm | - | - | -
YKL094W_COPII_normal_ERGL1A_sec_Sec12p_Sar1p_Sec23p_Sec24p_Erv29p_Bet1p_Bos1p_complex: YKL094W_s_COPII_normal_ERGL1A_sec_Sec12p_Sar1p_Sec23p_Sec24p_Erv29p_Bet1p_Bos1p_complex Pre budding complex forming for soluble proteins | H2O + GTP + YKL094W -> H+ + phosphate + GDP + YKL094W_COP_coated | endoplasmic reticulum | - | - | -
YKL094W_Mature: YKL094W Mature | YKL094W -> YKL094W_mature | Golgi | - | - | -
YKL094W_GLER3_Final_demand: YKL094W_mature_GLER3_final demand | YKL094W_mature -> YKL094W_folding | endoplasmic reticulum | - | - | -
YKL103C_degradation_misfolding_c | YKL103C_misfolding -> YKL103C_subunit | cytoplasm | - | - | -
r_YKL103C_subunit_degradation | 668 H2O + 668 ATP + YKL103C_subunit -> 668 H+ + 668 phosphate + 39 L-glutamate + 7 L-methionine + 31 L-alanine + 14 L-glutamine + 668 ADP + 31 L-aspartate + 44 L-glycine + 18 L-arginine + 28 L-asparagine + 33 L-serine + 5 L-cysteine + 14 L-histidine + 31 L-isoleucine + 24 L-proline + 28 L-threonine + 6 L-tryptophan + 15 L-tyrosine + 50 L-leucine + 38 L-lysine + 26 L-phenylalanine + 33 L-valine | cytoplasm | - | - | -
YKL103C_GLNG_Golgi_N_linked_glycosylation_I_sec_Och1p_complex: YKL103C M8 GLNG Golgi N linked glycosylation I sec Och1p complex | 3 GDP-alpha-D-mannose + YKL103C_M8 -> 3 GDP + YKL103C_M8_GNG_G1 | Golgi | - | - | -
YKL103C_GLNG_Golgi_N_linked_glycosylation_II_sec_MPOLI_complex: YKL103C M8 GLNG Golgi N linked glycosylation II sec MPOLI complex | 27 GDP-alpha-D-mannose + YKL103C_M8_GNG_G1 -> 27 GDP + YKL103C_M8_GNG_G2 | Golgi | - | - | -
YKL103C_GLNG_Golgi_N_linked_glycosylation_III_sec_MPoLII_complex: YKL103C M8 GLNG Golgi N linked glycosylation III sec MPoLII complex | 90 GDP-alpha-D-mannose + YKL103C_M8_GNG_G2 -> 90 GDP + YKL103C_M8_GNG_G3 | Golgi | - | - | -
YKL103C_GLNG_Golgi_N_linked_glycosylation_II_sec_Mnn1p_Mnn2p_Mnn5p_complex: YKL103C M8 GLNG Golgi N linked glycosylation II sec Mnn1p Mnn2p Mnn5p complex | 3 GDP-alpha-D-mannose + YKL103C_M8_GNG_G3 -> 3 GDP + YKL103C_M8_GNG_G4 | Golgi | - | - | -
YKL103C_Mature: YKL103C_M8_GNG_G4 Mature | YKL103C_M8_GNG_G4 -> YKL103C_M8_GNG_G4_mature | Golgi | - | - | -
YKL106W_folding_m: YKL106W folding into m | YKL106W_peptide -> YKL106W_folding | mitochondrion | - | - | -
YKL106W_misfold_m: YKL106W Misfolding | YKL106W_folding -> YKL106W_misfolding | mitochondrion | - | - | -
YKL106W_degradation_misfolding_m: YKL106W Misfolding | YKL106W_misfolding -> YKL106W_subunit | mitochondrion | - | - | -
YKL120W_folding_m: YKL120W folding into m | YKL120W_peptide -> YKL120W_folding | mitochondrion | - | - | -
YKL120W_misfold_m: YKL120W Misfolding | YKL120W_folding -> YKL120W_misfolding | mitochondrion | - | - | -
YKL120W_degradation_misfolding_m: YKL120W Misfolding | YKL120W_misfolding -> YKL120W_subunit | mitochondrion | - | - | -
YKL132C_folding_m: YKL132C folding into m | YKL132C_peptide -> YKL132C_folding | mitochondrion | - | - | -
YKL132C_misfold_m: YKL132C Misfolding | YKL132C_folding -> YKL132C_misfolding | mitochondrion | - | - | -
YKL132C_degradation_misfolding_m: YKL132C Misfolding | YKL132C_misfolding -> YKL132C_subunit | mitochondrion | - | - | -
YKL141W_folding_m: YKL141W folding into m | YKL141W_peptide -> YKL141W_folding | mitochondrion | - | - | -
YKL141W_misfold_m: YKL141W Misfolding | YKL141W_folding -> YKL141W_misfolding | mitochondrion | - | - | -
YKL141W_degradation_misfolding_m: YKL141W Misfolding | YKL141W_misfolding -> YKL141W_subunit | mitochondrion | - | - | -
YKL146W_misfold_ERAD_sec_Kar2p_complex: YKL146W ERAD misfold sec Kar2p complex | 17 H2O + 17 ATP + YKL146W -> 17 H+ + 17 phosphate + 17 ADP + YKL146W_misf | endoplasmic reticulum | - | - | -
YKL146W_ERAD2B | YKL146W_misf -> YKL146W_misf_G1 | endoplasmic reticulum | - | - | -
YKL146W_ERAD3B: YKL146W_ER no real function3 | YKL146W_misf_G1 -> YKL146W_misf_G2 | endoplasmic reticulum | - | - | -
YKL146W_ERAD4B: YKL146W_ER no real function4 | YKL146W_misf_G2 -> YKL146W_misf_G3 | endoplasmic reticulum | - | - | -
YKL146W_ERAD5B: YKL146W_GPImisfoldII | YKL146W_misf_G3 -> YKL146W_misf_G4 | endoplasmic reticulum | - | - | -
YKL146W_ERADL_sec_Cue1p_Ubc6p_Ubc7p_Yos9p_Hrd1p_Hrd3p_Der1p_Usa1p_complex: YKL146W_Survaliancecplx formation of misfoled protein_Yos9p_Hrd3p_Hrd1p_Usa1p_Der1p | YKL146W_misf_G4 -> YKL146W_misf_G5 | endoplasmic reticulum | - | - | -
YKL146W_cycle_accumulation | YKL146W_misf -> YKL146W_misf2 | endoplasmic reticulum | - | - | -
YKL146W_cycle_accumulation_sec_acc_Kar2p_complex: YKL146W cycle accumulation sec acc kar2p complex | 170 H2O + 170 ATP + YKL146W_misf2 -> 170 H+ + 170 phosphate + 170 ADP + YKL146W_misfolding_acc | endoplasmic reticulum | - | - | -
YKL146W_ERAD7C_sec_Dsk2p_Rad23p_Uba1p_complex: YKL146W ERAD sec Dsk2p Rad23p Uba1p complex | YKL146W_misf_G6 -> YKL146W_misfolding | cytoplasm | - | - | -
YKL146W_degradation_misfolding_c | YKL146W_misfolding -> YKL146W_subunit | cytoplasm | - | - | -
r_YKL146W_subunit_degradation | 899 H2O + 899 ATP + YKL146W_subunit -> 899 H+ + 899 phosphate + 30 L-glutamate + 12 L-methionine + 54 L-alanine + 18 L-glutamine + 899 ADP + 19 L-aspartate + 50 L-glycine + 25 L-arginine + 41 L-asparagine + 78 L-serine + 9 L-cysteine + 18 L-histidine + 46 L-isoleucine + 36 L-proline + 39 L-threonine + 8 L-tryptophan + 23 L-tyrosine + 76 L-leucine + 31 L-lysine + 37 L-phenylalanine + 43 L-valine | cytoplasm | - | - | -
YKL146W_COPII_TransM_ERGL1B_sec_Sec12p_Sar1p_Sec23p_Sec24p_Bet1p_Bos1p_complex: YKL146W_COPII_TransM_ERGL1B_sec_Sec12p_Sar1p_Sec23p_Sec24p_Bet1p_Bos1p_complex Pre budding complex forming for soluble proteins | H2O + GTP + YKL146W -> H+ + phosphate + GDP + YKL146W_COP_coated | endoplasmic reticulum | - | - | -
YKL146W_Mature: YKL146W Mature | YKL146W -> YKL146W_mature | Golgi | - | - | -
YKL148C_folding_m: YKL148C folding into m | YKL148C_peptide -> YKL148C_folding | mitochondrion | - | - | -
YKL148C_misfold_m: YKL148C Misfolding | YKL148C_folding -> YKL148C_misfolding | mitochondrion | - | - | -
YKL148C_degradation_misfolding_m: YKL148C Misfolding | YKL148C_misfolding -> YKL148C_subunit | mitochondrion | - | - | -
YKL150W_folding_m: YKL150W folding into m | YKL150W_peptide -> YKL150W_folding | mitochondrion | - | - | -
YKL150W_misfold_m: YKL150W Misfolding | YKL150W_folding -> YKL150W_misfolding | mitochondrion | - | - | -
YKL150W_degradation_misfolding_m: YKL150W Misfolding | YKL150W_misfolding -> YKL150W_subunit | mitochondrion | - | - | -
YKL165C_GPIRI_sec_GPIR_complex: YKL165C_GPI_the luminal part of the protein is attached to a GPI anchor via a phosphoethanolaminethe luminal part of the protein is attached to a GPI anchor via a phosphoethanolamine_GPIR_complex | 6-O-2-O-((2-aminoethyl)phosphoryl)-alpha-D-mannosyl-(1-2)-{alpha-D-mannosyl-2-O-((2-aminoethyl)phosphoryl)-(1-2)-alpha-D-mannosyl-(1-6)-2-O-((2-aminoethyl)phosphoryl)-alpha-D-mannosyl-(1-4)-alpha-D-glucosaminyl}-O-acyl-1-phosphatidyl-1D-myo-inositol + YKL165C -> H2O + YKL165C_GPI_G1 | endoplasmic reticulum | - | - | -
YKL165C_GPIRIII_sec_Per1p_complex: YKL165C_GPI_removal of the unsaturated acyl chain at the sn-2 position of diacylglycerol to form lyso-GPI_Per1p | H2O + YKL165C_GPI_G2 -> oleate + YKL165C_GPI_G3 | endoplasmic reticulum | - | - | -
YKL165C_GPIRIV_sec_Gup1p_complex: YKL165C_GPI_C26 saturated acyl chain is transferred to the sn-2 position_Gup1p | hexacosanoyl-CoA + YKL165C_GPI_G3 -> H+ + CoA + YKL165C_GPI_G4 | endoplasmic reticulum | - | - | -
YKL165C_degradation_misfolding_c | YKL165C_misfolding -> YKL165C_subunit | cytoplasm | - | - | -
r_YKL165C_subunit_degradation | 1167 H2O + 1167 ATP + YKL165C_subunit -> 1167 H+ + 1167 phosphate + 39 L-glutamate + 19 L-methionine + 42 L-alanine + 26 L-glutamine + 1167 ADP + 43 L-aspartate + 45 L-glycine + 29 L-arginine + 42 L-asparagine + 78 L-serine + 5 L-cysteine + 25 L-histidine + 88 L-isoleucine + 34 L-proline + 53 L-threonine + 16 L-tryptophan + 44 L-tyrosine + 103 L-leucine + 41 L-lysine + 75 L-phenylalanine + 52 L-valine | cytoplasm | - | - | -
YKL165C_GLNG_Golgi_N_linked_glycosylation_I_sec_Och1p_complex: YKL165C GPI G6 M8 GLNG Golgi N linked glycosylation I sec Och1p complex | 6 GDP-alpha-D-mannose + YKL165C_GPI_G6_M8 -> 6 GDP + YKL165C_GPI_G6_M8_GNG_G1 | Golgi | - | - | -
YKL165C_GLNG_Golgi_N_linked_glycosylation_II_sec_MPOLI_complex: YKL165C GPI G6 M8 GLNG Golgi N linked glycosylation II sec MPOLI complex | 54 GDP-alpha-D-mannose + YKL165C_GPI_G6_M8_GNG_G1 -> 54 GDP + YKL165C_GPI_G6_M8_GNG_G2 | Golgi | - | - | -
YKL165C_GLNG_Golgi_N_linked_glycosylation_III_sec_MPoLII_complex: YKL165C GPI G6 M8 GLNG Golgi N linked glycosylation III sec MPoLII complex | 180 GDP-alpha-D-mannose + YKL165C_GPI_G6_M8_GNG_G2 -> 180 GDP + YKL165C_GPI_G6_M8_GNG_G3 | Golgi | - | - | -
YKL165C_GLNG_Golgi_N_linked_glycosylation_II_sec_Mnn1p_Mnn2p_Mnn5p_complex: YKL165C GPI G6 M8 GLNG Golgi N linked glycosylation II sec Mnn1p Mnn2p Mnn5p complex | 6 GDP-alpha-D-mannose + YKL165C_GPI_G6_M8_GNG_G3 -> 6 GDP + YKL165C_GPI_G6_M8_GNG_G4 | Golgi | - | - | -
YKL165C_Mature: YKL165C_GPI_G6_M8_GNG_G4 Mature | YKL165C_GPI_G6_M8_GNG_G4 -> YKL165C_GPI_G6_M8_GNG_G4_mature | Golgi | - | - | -
YKL174C_misfold_ERAD_sec_Kar2p_complex: YKL174C ERAD misfold sec Kar2p complex | 15 H2O + 15 ATP + YKL174C -> 15 H+ + 15 phosphate + 15 ADP + YKL174C_misf | endoplasmic reticulum | - | - | -
YKL174C_ERAD2B | YKL174C_misf -> YKL174C_misf_G1 | endoplasmic reticulum | - | - | -
YKL174C_ERAD3B: YKL174C_ER no real function3 | YKL174C_misf_G1 -> YKL174C_misf_G2 | endoplasmic reticulum | - | - | -
YKL174C_ERAD4B: YKL174C_ER no real function4 | YKL174C_misf_G2 -> YKL174C_misf_G3 | endoplasmic reticulum | - | - | -
YKL174C_ERAD5B: YKL174C_GPImisfoldII | YKL174C_misf_G3 -> YKL174C_misf_G4 | endoplasmic reticulum | - | - | -
YKL174C_ERADL_sec_Cue1p_Ubc6p_Ubc7p_Yos9p_Hrd1p_Hrd3p_Der1p_Usa1p_complex: YKL174C_Survaliancecplx formation of misfoled protein_Yos9p_Hrd3p_Hrd1p_Usa1p_Der1p | YKL174C_misf_G4 -> YKL174C_misf_G5 | endoplasmic reticulum | - | - | -
YKL174C_cycle_accumulation | YKL174C_misf -> YKL174C_misf2 | endoplasmic reticulum | - | - | -
YKL174C_cycle_accumulation_sec_acc_Kar2p_complex: YKL174C cycle accumulation sec acc kar2p complex | 150 H2O + 150 ATP + YKL174C_misf2 -> 150 H+ + 150 phosphate + 150 ADP + YKL174C_misfolding_acc | endoplasmic reticulum | - | - | -
YKL174C_ERAD7C_sec_Dsk2p_Rad23p_Uba1p_complex: YKL174C ERAD sec Dsk2p Rad23p Uba1p complex | YKL174C_misf_G6 -> YKL174C_misfolding | cytoplasm | - | - | -
YKL174C_degradation_misfolding_c | YKL174C_misfolding -> YKL174C_subunit | cytoplasm | - | - | -
r_YKL174C_subunit_degradation | 803 H2O + 803 ATP + YKL174C_subunit -> 803 H+ + 803 phosphate + 32 L-glutamate + 18 L-methionine + 33 L-alanine + 10 L-glutamine + 803 ADP + 27 L-aspartate + 34 L-glycine + 15 L-arginine + 32 L-asparagine + 54 L-serine + 8 L-cysteine + 13 L-histidine + 55 L-isoleucine + 24 L-proline + 34 L-threonine + 9 L-tryptophan + 21 L-tyrosine + 78 L-leucine + 26 L-lysine + 44 L-phenylalanine + 52 L-valine | cytoplasm | - | - | -
YKL174C_COPII_TransM_ERGL1B_sec_Sec12p_Sar1p_Sec23p_Sec24p_Bet1p_Bos1p_complex: YKL174C_COPII_TransM_ERGL1B_sec_Sec12p_Sar1p_Sec23p_Sec24p_Bet1p_Bos1p_complex Pre budding complex forming for soluble proteins | H2O + GTP + YKL174C -> H+ + phosphate + GDP + YKL174C_COP_coated | endoplasmic reticulum | - | - | -
YKL174C_Mature: YKL174C Mature | YKL174C -> YKL174C_mature | Golgi | - | - | -
YKL188C_degradation_misfolding_c | YKL188C_misfolding -> YKL188C_subunit | cytoplasm | - | - | -
r_YKL188C_subunit_degradation | 1081 H2O + 1081 ATP + YKL188C_subunit -> 1081 H+ + 1081 phosphate + 56 L-glutamate + 14 L-methionine + 43 L-alanine + 30 L-glutamine + 1081 ADP + 44 L-aspartate + 35 L-glycine + 46 L-arginine + 56 L-asparagine + 77 L-serine + 11 L-cysteine + 15 L-histidine + 58 L-isoleucine + 27 L-proline + 46 L-threonine + 7 L-tryptophan + 22 L-tyrosine + 112 L-leucine + 66 L-lysine + 35 L-phenylalanine + 33 L-valine | cytoplasm | - | - | -
YKL188C_GLNG_Golgi_N_linked_glycosylation_I_sec_Och1p_complex: YKL188C M8 GLNG Golgi N linked glycosylation I sec Och1p complex | 12 GDP-alpha-D-mannose + YKL188C_M8 -> 12 GDP + YKL188C_M8_GNG_G1 | Golgi | - | - | -
YKL188C_GLNG_Golgi_N_linked_glycosylation_II_sec_MPOLI_complex: YKL188C M8 GLNG Golgi N linked glycosylation II sec MPOLI complex | 108 GDP-alpha-D-mannose + YKL188C_M8_GNG_G1 -> 108 GDP + YKL188C_M8_GNG_G2 | Golgi | - | - | -
YKL188C_GLNG_Golgi_N_linked_glycosylation_III_sec_MPoLII_complex: YKL188C M8 GLNG Golgi N linked glycosylation III sec MPoLII complex | 360 GDP-alpha-D-mannose + YKL188C_M8_GNG_G2 -> 360 GDP + YKL188C_M8_GNG_G3 | Golgi | - | - | -
YKL188C_GLNG_Golgi_N_linked_glycosylation_II_sec_Mnn1p_Mnn2p_Mnn5p_complex: YKL188C M8 GLNG Golgi N linked glycosylation II sec Mnn1p Mnn2p Mnn5p complex | 12 GDP-alpha-D-mannose + YKL188C_M8_GNG_G3 -> 12 GDP + YKL188C_M8_GNG_G4 | Golgi | - | - | -
YKL188C_Mature: YKL188C_M8_GNG_G4 Mature | YKL188C_M8_GNG_G4 -> YKL188C_M8_GNG_G4_mature | Golgi | - | - | -
YKL192C_folding_m: YKL192C folding into m | YKL192C_peptide -> YKL192C_folding | mitochondrion | - | - | -
YKL192C_misfold_m: YKL192C Misfolding | YKL192C_folding -> YKL192C_misfolding | mitochondrion | - | - | -
YKL192C_degradation_misfolding_m: YKL192C Misfolding | YKL192C_misfolding -> YKL192C_subunit | mitochondrion | - | - | -
YKL194C_folding_m: YKL194C folding into m | YKL194C_peptide -> YKL194C_folding | mitochondrion | - | - | -
YKL194C_misfold_m: YKL194C Misfolding | YKL194C_folding -> YKL194C_misfolding | mitochondrion | - | - | -
YKL194C_degradation_misfolding_m: YKL194C Misfolding | YKL194C_misfolding -> YKL194C_subunit | mitochondrion | - | - | -
YKL212W_misfold_ERAD_sec_Kar2p_complex: YKL212W ERAD misfold sec Kar2p complex | 16 H2O + 16 ATP + YKL212W -> 16 H+ + 16 phosphate + 16 ADP + YKL212W_misf | endoplasmic reticulum | - | - | -
YKL212W_ERAD2B | YKL212W_misf -> YKL212W_misf_G1 | endoplasmic reticulum | - | - | -
YKL212W_ERAD3B: YKL212W_ER no real function3 | YKL212W_misf_G1 -> YKL212W_misf_G2 | endoplasmic reticulum | - | - | -
YKL212W_ERAD4B: YKL212W_ER no real function4 | YKL212W_misf_G2 -> YKL212W_misf_G3 | endoplasmic reticulum | - | - | -
YKL212W_ERAD5B: YKL212W_GPImisfoldII | YKL212W_misf_G3 -> YKL212W_misf_G4 | endoplasmic reticulum | - | - | -
YKL212W_ERADM_sec_Cue1p_Ubc6p_Ubc7p_Hrd1p_Hrd3p_Der1p_complex: YKL212W sec Cue1p Ubc6p Ubc7p Hrd1p Hrd3p Der1p complex | YKL212W_misf_G4 -> YKL212W_misf_G5 | endoplasmic reticulum | - | - | -
YKL212W_ERADM2_sec_Cue1p_Ubc6p_Ubc7p_Doa10p_complex | YKL212W_misf_G4 -> YKL212W_misf_G5 | endoplasmic reticulum | - | - | -
YKL212W_cycle_accumulation | YKL212W_misf -> YKL212W_misf2 | endoplasmic reticulum | - | - | -
YKL212W_cycle_accumulation_sec_acc_Kar2p_complex: YKL212W cycle accumulation sec acc kar2p complex | 160 H2O + 160 ATP + YKL212W_misf2 -> 160 H+ + 160 phosphate + 160 ADP + YKL212W_misfolding_acc | endoplasmic reticulum | - | - | -
YKL212W_ERAD7C_sec_Dsk2p_Rad23p_Uba1p_complex: YKL212W ERAD sec Dsk2p Rad23p Uba1p complex | YKL212W_misf_G6 -> YKL212W_misfolding | cytoplasm | - | - | -
YKL212W_degradation_misfolding_c | YKL212W_misfolding -> YKL212W_subunit | cytoplasm | - | - | -
r_YKL212W_subunit_degradation | 809 H2O + 809 ATP + YKL212W_subunit -> 809 H+ + 809 phosphate + 33 L-glutamate + 7 L-methionine + 40 L-alanine + 27 L-glutamine + 809 ADP + 37 L-aspartate + 37 L-glycine + 30 L-arginine + 41 L-asparagine + 36 L-serine + 4 L-cysteine + 20 L-histidine + 32 L-isoleucine + 23 L-proline + 35 L-threonine + 9 L-tryptophan + 26 L-tyrosine + 57 L-leucine + 40 L-lysine + 40 L-phenylalanine + 50 L-valine | cytoplasm | - | - | -
YKL212W_COPII_TransM_ERGL1B_sec_Sec12p_Sar1p_Sec23p_Sec24p_Bet1p_Bos1p_complex: YKL212W_COPII_TransM_ERGL1B_sec_Sec12p_Sar1p_Sec23p_Sec24p_Bet1p_Bos1p_complex Pre budding complex forming for soluble proteins | H2O + GTP + YKL212W -> H+ + phosphate + GDP + YKL212W_COP_coated | endoplasmic reticulum | - | - | -
YKL212W_Mature: YKL212W Mature | YKL212W -> YKL212W_mature | Golgi | - | - | -
YKL217W_misfold_ERAD_sec_Kar2p_complex: YKL217W ERAD misfold sec Kar2p complex | 15 H2O + 15 ATP + YKL217W -> 15 H+ + 15 phosphate + 15 ADP + YKL217W_misf | endoplasmic reticulum | - | - | -
YKL217W_ERAD2B | YKL217W_misf -> YKL217W_misf_G1 | endoplasmic reticulum | - | - | -
YKL217W_ERAD3B: YKL217W_ER no real function3 | YKL217W_misf_G1 -> YKL217W_misf_G2 | endoplasmic reticulum | - | - | -
YKL217W_ERAD4B: YKL217W_ER no real function4 | YKL217W_misf_G2 -> YKL217W_misf_G3 | endoplasmic reticulum | - | - | -
YKL217W_ERAD5B: YKL217W_GPImisfoldII | YKL217W_misf_G3 -> YKL217W_misf_G4 | endoplasmic reticulum | - | - | -
YKL217W_ERADL_sec_Cue1p_Ubc6p_Ubc7p_Yos9p_Hrd1p_Hrd3p_Der1p_Usa1p_complex: YKL217W_Survaliancecplx formation of misfoled protein_Yos9p_Hrd3p_Hrd1p_Usa1p_Der1p | YKL217W_misf_G4 -> YKL217W_misf_G5 | endoplasmic reticulum | - | - | -
YKL217W_cycle_accumulation | YKL217W_misf -> YKL217W_misf2 | endoplasmic reticulum | - | - | -
YKL217W_cycle_accumulation_sec_acc_Kar2p_complex: YKL217W cycle accumulation sec acc kar2p complex | 150 H2O + 150 ATP + YKL217W_misf2 -> 150 H+ + 150 phosphate + 150 ADP + YKL217W_misfolding_acc | endoplasmic reticulum | - | - | -
YKL217W_ERAD7C_sec_Dsk2p_Rad23p_Uba1p_complex: YKL217W ERAD sec Dsk2p Rad23p Uba1p complex | YKL217W_misf_G6 -> YKL217W_misfolding | cytoplasm | - | - | -
YKL217W_degradation_misfolding_c | YKL217W_misfolding -> YKL217W_subunit | cytoplasm | - | - | -
r_YKL217W_subunit_degradation | 800 H2O + 800 ATP + YKL217W_subunit -> 800 H+ + 800 phosphate + 37 L-glutamate + 17 L-methionine + 56 L-alanine + 18 L-glutamine + 800 ADP + 27 L-aspartate + 41 L-glycine + 23 L-arginine + 17 L-asparagine + 41 L-serine + 11 L-cysteine + 9 L-histidine + 40 L-isoleucine + 27 L-proline + 32 L-threonine + 16 L-tryptophan + 29 L-tyrosine + 63 L-leucine + 32 L-lysine + 40 L-phenylalanine + 41 L-valine | cytoplasm | - | - | -
YKL217W_COPII_TransM_ERGL1B_sec_Sec12p_Sar1p_Sec23p_Sec24p_Bet1p_Bos1p_complex: YKL217W_COPII_TransM_ERGL1B_sec_Sec12p_Sar1p_Sec23p_Sec24p_Bet1p_Bos1p_complex Pre budding complex forming for soluble proteins | H2O + GTP + YKL217W -> H+ + phosphate + GDP + YKL217W_COP_coated | endoplasmic reticulum | - | - | -
YKL217W_Mature: YKL217W Mature | YKL217W -> YKL217W_mature | Golgi | - | - | -
YKL220C_degradation_misfolding_c | YKL220C_misfolding -> YKL220C_subunit | cytoplasm | - | - | -
r_YKL220C_subunit_degradation | 894 H2O + 894 ATP + YKL220C_subunit -> 894 H+ + 894 phosphate + 31 L-glutamate + 16 L-methionine + 52 L-alanine + 15 L-glutamine + 894 ADP + 21 L-aspartate + 46 L-glycine + 27 L-arginine + 29 L-asparagine + 46 L-serine + 14 L-cysteine + 17 L-histidine + 42 L-isoleucine + 27 L-proline + 41 L-threonine + 10 L-tryptophan + 43 L-tyrosine + 67 L-leucine + 47 L-lysine + 41 L-phenylalanine + 57 L-valine | cytoplasm | - | - | -
YKL220C_GLNG_Golgi_N_linked_glycosylation_I_sec_Och1p_complex: YKL220C M8 GLNG Golgi N linked glycosylation I sec Och1p complex | 5 GDP-alpha-D-mannose + YKL220C_M8 -> 5 GDP + YKL220C_M8_GNG_G1 | Golgi | - | - | -
YKL220C_GLNG_Golgi_N_linked_glycosylation_II_sec_MPOLI_complex: YKL220C M8 GLNG Golgi N linked glycosylation II sec MPOLI complex | 45 GDP-alpha-D-mannose + YKL220C_M8_GNG_G1 -> 45 GDP + YKL220C_M8_GNG_G2 | Golgi | - | - | -
YKL220C_GLNG_Golgi_N_linked_glycosylation_III_sec_MPoLII_complex: YKL220C M8 GLNG Golgi N linked glycosylation III sec MPoLII complex | 150 GDP-alpha-D-mannose + YKL220C_M8_GNG_G2 -> 150 GDP + YKL220C_M8_GNG_G3 | Golgi | - | - | -
YKL220C_GLNG_Golgi_N_linked_glycosylation_II_sec_Mnn1p_Mnn2p_Mnn5p_complex: YKL220C M8 GLNG Golgi N linked glycosylation II sec Mnn1p Mnn2p Mnn5p complex | 5 GDP-alpha-D-mannose + YKL220C_M8_GNG_G3 -> 5 GDP + YKL220C_M8_GNG_G4 | Golgi | - | - | -
YKL220C_Mature: YKL220C_M8_GNG_G4 Mature | YKL220C_M8_GNG_G4 -> YKL220C_M8_GNG_G4_mature | Golgi | - | - | -
YKR009C_folding_p: YKR009C folding into p | YKR009C_peptide -> YKR009C_folding | peroxisome | - | - | -
YKR009C_misfold_p: YKR009C Misfolding | YKR009C_folding -> YKR009C_misfolding | peroxisome | - | - | -
YKR009C_degradation_misfolding_p: YKR009C Misfolding | YKR009C_misfolding -> YKR009C_subunit | peroxisome | - | - | -
YKR031C_misfold_ERAD_sec_Kar2p_complex: YKR031C ERAD misfold sec Kar2p complex | 42 H2O + 42 ATP + YKR031C -> 42 H+ + 42 phosphate + 42 ADP + YKR031C_misf | endoplasmic reticulum | - | - | -
YKR031C_ERAD2B | YKR031C_misf -> YKR031C_misf_G1 | endoplasmic reticulum | - | - | -
YKR031C_ERAD3B: YKR031C_ER no real function3 | YKR031C_misf_G1 -> YKR031C_misf_G2 | endoplasmic reticulum | - | - | -
YKR031C_ERAD4B: YKR031C_ER no real function4 | YKR031C_misf_G2 -> YKR031C_misf_G3 | endoplasmic reticulum | - | - | -
YKR031C_ERAD5B: YKR031C_GPImisfoldII | YKR031C_misf_G3 -> YKR031C_misf_G4 | endoplasmic reticulum | - | - | -
YKR031C_ERADL_sec_Cue1p_Ubc6p_Ubc7p_Yos9p_Hrd1p_Hrd3p_Der1p_Usa1p_complex: YKR031C_Survaliancecplx formation of misfoled protein_Yos9p_Hrd3p_Hrd1p_Usa1p_Der1p | YKR031C_misf_G4 -> YKR031C_misf_G5 | endoplasmic reticulum | - | - | -
YKR031C_cycle_accumulation | YKR031C_misf -> YKR031C_misf2 | endoplasmic reticulum | - | - | -
YKR031C_cycle_accumulation_sec_acc_Kar2p_complex: YKR031C cycle accumulation sec acc kar2p complex | 420 H2O + 420 ATP + YKR031C_misf2 -> 420 H+ + 420 phosphate + 420 ADP + YKR031C_misfolding_acc | endoplasmic reticulum | - | - | -
YKR031C_ERAD7C_sec_Dsk2p_Rad23p_Uba1p_complex: YKR031C ERAD sec Dsk2p Rad23p Uba1p complex | YKR031C_misf_G6 -> YKR031C_misfolding | cytoplasm | - | - | -
YKR031C_degradation_misfolding_c | YKR031C_misfolding -> YKR031C_subunit | cytoplasm | - | - | -
r_YKR031C_subunit_degradation | 2187 H2O + 2187 ATP + YKR031C_subunit -> 2187 H+ + 2187 phosphate + 130 L-glutamate + 32 L-methionine + 72 L-alanine + 58 L-glutamine + 2187 ADP + 107 L-aspartate + 73 L-glycine + 107 L-arginine + 126 L-asparagine + 155 L-serine + 16 L-cysteine + 60 L-histidine + 103 L-isoleucine + 64 L-proline + 70 L-threonine + 30 L-tryptophan + 46 L-tyrosine + 168 L-leucine + 128 L-lysine + 75 L-phenylalanine + 64 L-valine | cytoplasm | - | - | -
YKR031C_COPII_normal_ERGL1A_sec_Sec12p_Sar1p_Sec23p_Sec24p_Erv29p_Bet1p_Bos1p_complex: YKR031C_s_COPII_normal_ERGL1A_sec_Sec12p_Sar1p_Sec23p_Sec24p_Erv29p_Bet1p_Bos1p_complex Pre budding complex forming for soluble proteins | H2O + GTP + YKR031C -> H+ + phosphate + GDP + YKR031C_COP_coated | endoplasmic reticulum | - | - | -
YKR031C_Mature: YKR031C Mature | YKR031C -> YKR031C_mature | Golgi | - | - | -
YKR039W_misfold_ERAD_sec_Kar2p_complex: YKR039W ERAD misfold sec Kar2p complex | 15 H2O + 15 ATP + YKR039W -> 15 H+ + 15 phosphate + 15 ADP + YKR039W_misf | endoplasmic reticulum | - | - | -
YKR039W_ERAD2B | YKR039W_misf -> YKR039W_misf_G1 | endoplasmic reticulum | - | - | -
YKR039W_ERAD3B: YKR039W_ER no real function3 | YKR039W_misf_G1 -> YKR039W_misf_G2 | endoplasmic reticulum | - | - | -
YKR039W_ERAD4B: YKR039W_ER no real function4 | YKR039W_misf_G2 -> YKR039W_misf_G3 | endoplasmic reticulum | - | - | -
YKR039W_ERAD5B: YKR039W_GPImisfoldII | YKR039W_misf_G3 -> YKR039W_misf_G4 | endoplasmic reticulum | - | - | -
YKR039W_ERADL_sec_Cue1p_Ubc6p_Ubc7p_Yos9p_Hrd1p_Hrd3p_Der1p_Usa1p_complex: YKR039W_Survaliancecplx formation of misfoled protein_Yos9p_Hrd3p_Hrd1p_Usa1p_Der1p | YKR039W_misf_G4 -> YKR039W_misf_G5 | endoplasmic reticulum | - | - | -
YKR039W_cycle_accumulation | YKR039W_misf -> YKR039W_misf2 | endoplasmic reticulum | - | - | -
YKR039W_cycle_accumulation_sec_acc_Kar2p_complex: YKR039W cycle accumulation sec acc kar2p complex | 150 H2O + 150 ATP + YKR039W_misf2 -> 150 H+ + 150 phosphate + 150 ADP + YKR039W_misfolding_acc | endoplasmic reticulum | - | - | -
YKR039W_ERAD7C_sec_Dsk2p_Rad23p_Uba1p_complex: YKR039W ERAD sec Dsk2p Rad23p Uba1p complex | YKR039W_misf_G6 -> YKR039W_misfolding | cytoplasm | - | - | -
YKR039W_degradation_misfolding_c | YKR039W_misfolding -> YKR039W_subunit | cytoplasm | - | - | -
r_YKR039W_subunit_degradation | 782 H2O + 782 ATP + YKR039W_subunit -> 782 H+ + 782 phosphate + 27 L-glutamate + 16 L-methionine + 54 L-alanine + 10 L-glutamine + 782 ADP + 20 L-aspartate + 60 L-glycine + 19 L-arginine + 20 L-asparagine + 46 L-serine + 6 L-cysteine + 8 L-histidine + 54 L-isoleucine + 26 L-proline + 29 L-threonine + 15 L-tryptophan + 19 L-tyrosine + 52 L-leucine + 33 L-lysine + 41 L-phenylalanine + 48 L-valine | cytoplasm | - | - | -
YKR039W_COPII_TransM_ERGL1B_sec_Sec12p_Sar1p_Sec23p_Sec24p_Bet1p_Bos1p_complex: YKR039W_COPII_TransM_ERGL1B_sec_Sec12p_Sar1p_Sec23p_Sec24p_Bet1p_Bos1p_complex Pre budding complex forming for soluble proteins | H2O + GTP + YKR039W -> H+ + phosphate + GDP + YKR039W_COP_coated | endoplasmic reticulum | - | - | -
YKR039W_Mature: YKR039W Mature | YKR039W -> YKR039W_mature | Golgi | - | - | -
YKR043C_folding_n: YKR043C folding into n | YKR043C_peptide -> YKR043C_folding | nucleus | - | - | -
YKR043C_misfold_n: YKR043C Misfolding | YKR043C_folding -> YKR043C_misfolding | nucleus | - | - | -
YKR043C_degradation_misfolding_n: YKR043C Misfolding | YKR043C_misfolding -> YKR043C_subunit | nucleus | - | - | -
YKR052C_folding_m: YKR052C folding into m | YKR052C_peptide -> YKR052C_folding | mitochondrion | - | - | -
YKR052C_misfold_m: YKR052C Misfolding | YKR052C_folding -> YKR052C_misfolding | mitochondrion | - | - | -
YKR052C_degradation_misfolding_m: YKR052C Misfolding | YKR052C_misfolding -> YKR052C_subunit | mitochondrion | - | - | -
YKR053C_degradation_misfolding_c | YKR053C_misfolding -> YKR053C_subunit | cytoplasm | - | - | -
r_YKR053C_subunit_degradation | 525 H2O + 525 ATP + YKR053C_subunit -> 525 H+ + 525 phosphate + 17 L-glutamate + 10 L-methionine + 17 L-alanine + 8 L-glutamine + 525 ADP + 18 L-aspartate + 24 L-glycine + 21 L-arginine + 8 L-asparagine + 31 L-serine + 11 L-cysteine + 14 L-histidine + 22 L-isoleucine + 18 L-proline + 26 L-threonine + 12 L-tryptophan + 20 L-tyrosine + 49 L-leucine + 15 L-lysine + 27 L-phenylalanine + 37 L-valine | cytoplasm | - | - | -
YKR053C_GLNG_Golgi_N_linked_glycosylation_I_sec_Och1p_complex: YKR053C M8 GLNG Golgi N linked glycosylation I sec Och1p complex | GDP-alpha-D-mannose + YKR053C_M8 -> GDP + YKR053C_M8_GNG_G1 | Golgi | - | - | -
YKR053C_GLNG_Golgi_N_linked_glycosylation_II_sec_MPOLI_complex: YKR053C M8 GLNG Golgi N linked glycosylation II sec MPOLI complex | 9 GDP-alpha-D-mannose + YKR053C_M8_GNG_G1 -> 9 GDP + YKR053C_M8_GNG_G2 | Golgi | - | - | -
YKR053C_GLNG_Golgi_N_linked_glycosylation_III_sec_MPoLII_complex: YKR053C M8 GLNG Golgi N linked glycosylation III sec MPoLII complex | 30 GDP-alpha-D-mannose + YKR053C_M8_GNG_G2 -> 30 GDP + YKR053C_M8_GNG_G3 | Golgi | - | - | -
YKR053C_GLNG_Golgi_N_linked_glycosylation_II_sec_Mnn1p_Mnn2p_Mnn5p_complex: YKR053C M8 GLNG Golgi N linked glycosylation II sec Mnn1p Mnn2p Mnn5p complex | GDP-alpha-D-mannose + YKR053C_M8_GNG_G3 -> GDP + YKR053C_M8_GNG_G4 | Golgi | - | - | -
YKR053C_Mature: YKR053C_M8_GNG_G4 Mature | YKR053C_M8_GNG_G4 -> YKR053C_M8_GNG_G4_mature | Golgi | - | - | -
YKR058W_degradation_misfolding_c | YKR058W_misfolding -> YKR058W_subunit | cytoplasm | - | - | -
r_YKR058W_subunit_degradation | 773 H2O + 773 ATP + YKR058W_subunit -> 773 H+ + 773 phosphate + 63 L-glutamate + 8 L-methionine + 26 L-alanine + 32 L-glutamine + 773 ADP + 50 L-aspartate + 15 L-glycine + 8 L-arginine + 57 L-asparagine + 62 L-serine + 5 L-cysteine + 10 L-histidine + 32 L-isoleucine + 34 L-proline + 39 L-threonine + 8 L-tryptophan + 15 L-tyrosine + 42 L-leucine + 35 L-lysine + 25 L-phenylalanine + 30 L-valine | cytoplasm | - | - | -
YKR058W_GLOG_Golgi_O_linked_manosylation_I_sec_Kre2p_ktr1p_ktr3p_complex: YKR058W OG M1 GLOG Golgi O linked manosylation I sec Kre2p ktr1p ktr3p complex | 6 GDP-alpha-D-mannose + YKR058W_OG_M1 -> 6 GDP + YKR058W_OG_M1_GOG_G1 | Golgi | - | - | -
YKR058W_GLOG_Golgi_O_linked_manosylation_II_sec_Mnn1p_complex: YKR058W OG M1 GLOG Golgi O linked manosylation II sec Mnn1p complex | 4 GDP-alpha-D-mannose + YKR058W_OG_M1_GOG_G1 -> 4 GDP + YKR058W_OG_M1_GOG_G2 | Golgi | - | - | -
YKR058W_Mature: YKR058W_OG_M1_GOG_G2 Mature | YKR058W_OG_M1_GOG_G2 -> YKR058W_OG_M1_GOG_G2_mature | Golgi | - | - | -
YKR061W_degradation_misfolding_c | YKR061W_misfolding -> YKR061W_subunit | cytoplasm | - | - | -
r_YKR061W_subunit_degradation | 525 H2O + 525 ATP + YKR061W_subunit -> 525 H+ + 525 phosphate + 30 L-glutamate + 11 L-methionine + 17 L-alanine + 13 L-glutamine + 525 ADP + 28 L-aspartate + 19 L-glycine + 27 L-arginine + 26 L-asparagine + 31 L-serine + 9 L-cysteine + 7 L-histidine + 19 L-isoleucine + 14 L-proline + 16 L-threonine + 10 L-tryptophan + 26 L-tyrosine + 36 L-leucine + 20 L-lysine + 33 L-phenylalanine + 13 L-valine | cytoplasm | - | - | -
YKR061W_GLNG_Golgi_N_linked_glycosylation_I_sec_Och1p_complex: YKR061W M8 GLNG Golgi N linked glycosylation I sec Och1p complex | 4 GDP-alpha-D-mannose + YKR061W_M8 -> 4 GDP + YKR061W_M8_GNG_G1 | Golgi | - | - | -
YKR061W_GLNG_Golgi_N_linked_glycosylation_II_sec_MPOLI_complex: YKR061W M8 GLNG Golgi N linked glycosylation II sec MPOLI complex | 36 GDP-alpha-D-mannose + YKR061W_M8_GNG_G1 -> 36 GDP + YKR061W_M8_GNG_G2 | Golgi | - | - | -
YKR061W_GLNG_Golgi_N_linked_glycosylation_III_sec_MPoLII_complex: YKR061W M8 GLNG Golgi N linked glycosylation III sec MPoLII complex | 120 GDP-alpha-D-mannose + YKR061W_M8_GNG_G2 -> 120 GDP + YKR061W_M8_GNG_G3 | Golgi | - | - | -
YKR061W_GLNG_Golgi_N_linked_glycosylation_II_sec_Mnn1p_Mnn2p_Mnn5p_complex: YKR061W M8 GLNG Golgi N linked glycosylation II sec Mnn1p Mnn2p Mnn5p complex | 4 GDP-alpha-D-mannose + YKR061W_M8_GNG_G3 -> 4 GDP + YKR061W_M8_GNG_G4 | Golgi | - | - | -
YKR061W_Mature: YKR061W_M8_GNG_G4 Mature | YKR061W_M8_GNG_G4 -> YKR061W_M8_GNG_G4_mature | Golgi | - | - | -
YKR066C_folding_m: YKR066C folding into m | YKR066C_peptide -> YKR066C_folding | mitochondrion | - | - | -
YKR066C_misfold_m: YKR066C Misfolding | YKR066C_folding -> YKR066C_misfolding | mitochondrion | - | - | -
YKR066C_degradation_misfolding_m: YKR066C Misfolding | YKR066C_misfolding -> YKR066C_subunit | mitochondrion | - | - | -
YKR072C_folding_n: YKR072C folding into n | YKR072C_peptide -> YKR072C_folding | nucleus | - | - | -
YKR072C_misfold_n: YKR072C Misfolding | YKR072C_folding -> YKR072C_misfolding | nucleus | - | - | -
YKR072C_degradation_misfolding_n: YKR072C Misfolding | YKR072C_misfolding -> YKR072C_subunit | nucleus | - | - | -